A KEGG organism pathway
Organism: Candidatus Karelsulcia muelleri CARI (Prokaryotes > Bacteria > Bacteroidota > Karelsulcia)
Derived from the reference map by orthology, which does not show that the pathway is active here.

Reaction sequence 1:
1. 3-Methyl-2-oxobutanoic acid + Acetyl-CoA => alpha-Isopropylmalate. alpha-Isopropylmalate + CoA <=> Acetyl-CoA + 3-Methyl-2-oxobutanoic acid + H2O (R01213, EC 2.3.3.13). Catalysed by 2-isopropylmalate synthase: leuA (SMCARI_051).
2. alpha-Isopropylmalate <=> (2R,3S)-3-Isopropylmalate. alpha-Isopropylmalate <=> 2-Isopropylmaleate + H2O (R03968, EC 4.2.1.33). Catalysed by 3-isopropylmalate/(R)-2-methylmalate dehydratase large subunit: leuC (SMCARI_050); 3-isopropylmalate/(R)-2-methylmalate dehydratase small subunit: leuD (SMCARI_049). Then: (2R,3S)-3-Isopropylmalate <=> 2-Isopropylmaleate + H2O (R04001, EC 4.2.1.33). Catalysed by 3-isopropylmalate/(R)-2-methylmalate dehydratase large subunit: leuC; 3-isopropylmalate/(R)-2-methylmalate dehydratase small subunit: leuD.
3. (2R,3S)-3-Isopropylmalate => 4-Methyl-2-oxopentanoate. (2R,3S)-3-Isopropylmalate + NAD+ <=> (2S)-2-Isopropyl-3-oxosuccinate + NADH + H+ (R04426, EC 1.1.1.85). Catalysed by 3-isopropylmalate dehydrogenase: leuB (SMCARI_048). Then: 4-Methyl-2-oxopentanoate + CO2 <=> (2S)-2-Isopropyl-3-oxosuccinate (R01652). Non-enzymatic.

Reaction sequence 2:
1. Pyruvate => (S)-2-Acetolactate. (S)-2-Acetolactate + CO2 <=> 2 Pyruvate (R00226, EC 2.2.1.6). Catalysed by acetolactate synthase I/II/III large subunit: ilvB (SMCARI_287).
2. (S)-2-Acetolactate <=> 3-Hydroxy-3-methyl-2-oxobutanoic acid (R05071, EC 1.1.1.86). Catalysed by ketol-acid reductoisomerase: ilvC (SMCARI_285).
3. 3-Hydroxy-3-methyl-2-oxobutanoic acid <=> (R)-2,3-Dihydroxy-3-methylbutanoate. (R)-2,3-Dihydroxy-3-methylbutanoate + NADP+ <=> 3-Hydroxy-3-methyl-2-oxobutanoic acid + NADPH + H+ (R04440, EC 1.1.1.86). Catalysed by ketol-acid reductoisomerase: ilvC.
Alternative to steps 2-3: (S)-2-Acetolactate => (R)-2,3-Dihydroxy-3-methylbutanoate. (R)-2,3-Dihydroxy-3-methylbutanoate + NADP+ <=> (S)-2-Acetolactate + NADPH + H+ (R04439, EC 1.1.1.86). Catalysed by ketol-acid reductoisomerase: ilvC.
4. (R)-2,3-Dihydroxy-3-methylbutanoate => 3-Methyl-2-oxobutanoic acid. (R)-2,3-Dihydroxy-3-methylbutanoate <=> 3-Methyl-2-oxobutanoic acid + H2O (R04441, EC 4.2.1.9). Catalysed by dihydroxy-acid dehydratase: ilvD (SMCARI_288).
5. 3-Methyl-2-oxobutanoic acid => L-Valine. L-Valine + 2-Oxoglutarate <=> 3-Methyl-2-oxobutanoic acid + L-Glutamate (R01214, EC 2.6.1.42). Catalysed by branched-chain amino acid aminotransferase: ilvE (SMCARI_114).
6. New starting compound: 2-Oxobutanoate => (S)-2-Aceto-2-hydroxybutanoate. Pyruvate + 2-Oxobutanoate <=> (S)-2-Aceto-2-hydroxybutanoate + CO2 (R08648, EC 2.2.1.6). Catalysed by acetolactate synthase I/II/III large subunit: ilvB.
7. (S)-2-Aceto-2-hydroxybutanoate <=> (R)-3-Hydroxy-3-methyl-2-oxopentanoate (R05069, EC 1.1.1.86). Catalysed by ketol-acid reductoisomerase: ilvC.
8. (R)-3-Hydroxy-3-methyl-2-oxopentanoate <=> (R)-2,3-Dihydroxy-3-methylpentanoate. (R)-2,3-Dihydroxy-3-methylpentanoate + NADP+ <=> (R)-3-Hydroxy-3-methyl-2-oxopentanoate + NADPH + H+ (R05068, EC 1.1.1.86). Catalysed by ketol-acid reductoisomerase: ilvC.
9. (R)-2,3-Dihydroxy-3-methylpentanoate => (S)-3-Methyl-2-oxopentanoic acid. (R)-2,3-Dihydroxy-3-methylpentanoate <=> (S)-3-Methyl-2-oxopentanoic acid + H2O (R05070, EC 4.2.1.9). Catalysed by dihydroxy-acid dehydratase: ilvD.
10. (S)-3-Methyl-2-oxopentanoic acid => L-Isoleucine. L-Isoleucine + 2-Oxoglutarate <=> (S)-3-Methyl-2-oxopentanoic acid + L-Glutamate (R02199, EC 2.6.1.42). Catalysed by branched-chain amino acid aminotransferase: ilvE.

Reaction sequence 3 (genes listed for only part of it):
1. Pyruvate => (R)-2-Methylmalate. Reaction R07399. No gene is listed for this step.
2. (R)-2-Methylmalate => 2-Methylmaleate. (R)-2-Methylmalate <=> 2-Methylmaleate + H2O (R03896, EC 4.2.1.35). Catalysed by 3-isopropylmalate/(R)-2-methylmalate dehydratase large subunit: leuC; 3-isopropylmalate/(R)-2-methylmalate dehydratase small subunit: leuD.
3. 2-Methylmaleate => D-erythro-3-Methylmalate. 2-Methylmaleate + H2O <=> D-erythro-3-Methylmalate (R03898, EC 4.2.1.35). Catalysed by 3-isopropylmalate/(R)-2-methylmalate dehydratase large subunit: leuC; 3-isopropylmalate/(R)-2-methylmalate dehydratase small subunit: leuD.
4. D-erythro-3-Methylmalate => 2-Oxobutanoate. 2-Oxobutanoate + CO2 + NADH + H+ <=> D-erythro-3-Methylmalate + NAD+ (R00994, EC 1.1.1.85). Catalysed by 3-isopropylmalate dehydrogenase: leuB.

Further reactions:
L-Threonine => 2-Oxobutanoate. L-Threonine <=> 2-Oxobutanoate + Ammonia (R00996, EC 4.3.1.19). Catalysed by threonine dehydratase: ilvA (SMCARI_284).
L-Leucine <=> 4-Methyl-2-oxopentanoate. L-Leucine + 2-Oxoglutarate <=> 4-Methyl-2-oxopentanoate + L-Glutamate (R01090, EC 2.6.1.42). Catalysed by branched-chain amino acid aminotransferase: ilvE.

The pathway described above: Valine, leucine and isoleucine biosynthesis - Candidatus Karelsulcia muelleri CARI
KEGG pathway sum00290
Class: Metabolism > Amino acid metabolism

Modules complete in this genome:
Leucine biosynthesis, 2-oxoisovalerate => 2-oxoisocaproate (M00432)
